Pathway: Biosynthesis of secondary metabolites - Legionella pneumophila subsp. pneumophila LPE509 (part 1 of 2)
KEGG pathway lpu01110
Organism: Legionella pneumophila subsp. pneumophila LPE509 (Prokaryotes > Bacteria > other Gammaproteobacteria > Legionella)
Projected from a reference pathway through KEGG orthologs, so not all of it need apply to this organism.
Class: Pathway map

[Histidine biosynthesis, PRPP => histidine (module M00026, complete in this genome)]
1) 5-Phospho-alpha-D-ribose 1-diphosphate <=> 1-(5-Phospho-D-ribosyl)-ATP. 1-(5-Phospho-D-ribosyl)-ATP + Diphosphate <=> ATP + 5-Phospho-alpha-D-ribose 1-diphosphate (R01071, EC 2.4.2.17). Catalysed by ATP phosphoribosyltransferase: LPE509_01966.
2) 1-(5-Phospho-D-ribosyl)-ATP <=> Phosphoribosyl-AMP. 1-(5-Phospho-D-ribosyl)-ATP + H2O <=> Phosphoribosyl-AMP + Diphosphate (R04035, EC 3.6.1.31). Catalysed by phosphoribosyl-AMP cyclohydrolase / phosphoribosyl-ATP pyrophosphohydrolase: LPE509_01973.
3) Phosphoribosyl-AMP <=> 5-(5-Phospho-D-ribosylaminoformimino)-1-(5-phosphoribosyl)-imidazole-4-carboxamide. Phosphoribosyl-AMP + H2O <=> 5-(5-Phospho-D-ribosylaminoformimino)-1-(5-phosphoribosyl)-imidazole-4-carboxamide (R04037, EC 3.5.4.19). Catalysed by phosphoribosyl-AMP cyclohydrolase / phosphoribosyl-ATP pyrophosphohydrolase: LPE509_01973.
4) 5-(5-Phospho-D-ribosylaminoformimino)-1-(5-phosphoribosyl)-imidazole-4-carboxamide <=> N-(5'-Phospho-D-1'-ribulosylformimino)-5-amino-1-(5''-phospho-D-ribosyl)-4-imidazolecarboxamide (R04640, EC 5.3.1.16). Catalysed by phosphoribosylformimino-5-aminoimidazole carboxamide ribotide isomerase: LPE509_01971.
5) N-(5'-Phospho-D-1'-ribulosylformimino)-5-amino-1-(5''-phospho-D-ribosyl)-4-imidazolecarboxamide <=> D-erythro-1-(Imidazol-4-yl)glycerol 3-phosphate. N-(5'-Phospho-D-1'-ribulosylformimino)-5-amino-1-(5''-phospho-D-ribosyl)-4-imidazolecarboxamide + L-Glutamine <=> D-erythro-1-(Imidazol-4-yl)glycerol 3-phosphate + 1-(5'-Phosphoribosyl)-5-amino-4-imidazolecarboxamide + L-Glutamate (R04558, EC 4.3.2.10). Catalysed by imidazole glycerol-phosphate synthase subunit HisF: LPE509_01972, LPE509_02462; imidazole glycerol-phosphate synthase subunit HisH: LPE509_01970, LPE509_02461.
6) D-erythro-1-(Imidazol-4-yl)glycerol 3-phosphate <=> 3-(Imidazol-4-yl)-2-oxopropyl phosphate. D-erythro-1-(Imidazol-4-yl)glycerol 3-phosphate <=> 3-(Imidazol-4-yl)-2-oxopropyl phosphate + H2O (R03457, EC 4.2.1.19). Catalysed by imidazoleglycerol-phosphate dehydratase / histidinol-phosphatase: LPE509_01969.
7) 3-(Imidazol-4-yl)-2-oxopropyl phosphate <=> L-Histidinol phosphate. L-Histidinol phosphate + 2-Oxoglutarate <=> 3-(Imidazol-4-yl)-2-oxopropyl phosphate + L-Glutamate (R03243, EC 2.6.1.9). Catalysed by histidinol-phosphate aminotransferase: LPE509_01184, LPE509_01968.
8) L-Histidinol phosphate <=> L-Histidinol. L-Histidinol phosphate + H2O <=> L-Histidinol + Orthophosphate (R03013, EC 3.1.3.15). Catalysed by imidazoleglycerol-phosphate dehydratase / histidinol-phosphatase: LPE509_01969.
9) L-Histidinol <=> L-Histidinal. L-Histidinol + NAD+ <=> L-Histidinal + NADH + H+ (R03012, EC 1.1.1.23). Catalysed by histidinol dehydrogenase: LPE509_01967.
10) L-Histidinal <=> L-Histidine. L-Histidinal + H2O + NAD+ <=> L-Histidine + NADH + H+ (R01163, EC 1.1.1.23). Catalysed by histidinol dehydrogenase: LPE509_01967.

[Heme biosynthesis, plants and bacteria, glutamate => heme (module M00121, complete in this genome)]
1) L-Glutamate <=> L-Glutamyl-tRNA(Glu). tRNA(Glu) + L-Glutamate + ATP <=> L-Glutamyl-tRNA(Glu) + Diphosphate + AMP (R05578, EC 6.1.1.17). Catalysed by glutamyl-tRNA synthetase: LPE509_01279.
2) L-Glutamyl-tRNA(Glu) <=> (S)-4-Amino-5-oxopentanoate. L-Glutamyl-tRNA(Glu) + NADPH + H+ <=> (S)-4-Amino-5-oxopentanoate + tRNA(Glu) + NADP+ (R04109, EC 1.2.1.70). Catalysed by glutamyl-tRNA reductase: LPE509_00753.
3) (S)-4-Amino-5-oxopentanoate <=> 5-Aminolevulinate. 5-Aminolevulinate <=> (S)-4-Amino-5-oxopentanoate (R02272, EC 5.4.3.8). Catalysed by glutamate-1-semialdehyde 2,1-aminomutase: LPE509_01668.
4) 5-Aminolevulinate <=> Porphobilinogen. 2 5-Aminolevulinate <=> Porphobilinogen + 2 H2O (R00036, EC 4.2.1.24). Catalysed by porphobilinogen synthase: LPE509_01379.
5) Porphobilinogen <=> Hydroxymethylbilane. 4 Porphobilinogen + H2O <=> Hydroxymethylbilane + 4 Ammonia (R00084, EC 2.5.1.61). Catalysed by hydroxymethylbilane synthase: LPE509_00288.
6) Hydroxymethylbilane <=> Uroporphyrinogen III. Hydroxymethylbilane <=> Uroporphyrinogen III + H2O (R03165, EC 4.2.1.75). Catalysed by uroporphyrinogen-III synthase: LPE509_00287.
7) Uroporphyrinogen III <=> Coproporphyrinogen III. Uroporphyrinogen III <=> Coproporphyrinogen III + 4 CO2 (R03197, EC 4.1.1.37). Catalysed by uroporphyrinogen decarboxylase: LPE509_01152.
8) Coproporphyrinogen III <=> Protoporphyrinogen IX. Coproporphyrinogen III + Oxygen <=> Protoporphyrinogen IX + 2 CO2 + 2 H2O (R03220, EC 1.3.3.3). Catalysed by coproporphyrinogen III oxidase: LPE509_01950.
9) Protoporphyrinogen IX => Protoporphyrin. Protoporphyrinogen IX + 3 Acceptor <=> Protoporphyrin + 3 Reduced acceptor (R12605, EC 1.3.99.-). Catalysed by protoporphyrinogen IX oxidase: LPE509_01666.
10) Protoporphyrin <=> Heme. Protoporphyrin + Fe2+ <=> Heme + 2 H+ (R00310, EC 4.98.1.1). Catalysed by protoporphyrin/coproporphyrin ferrochelatase: LPE509_02797.

[Shikimate pathway, phosphoenolpyruvate + erythrose-4P => chorismate (module M00022, complete in this genome)]
1) Phosphoenolpyruvate + D-Erythrose 4-phosphate <=> 2-Dehydro-3-deoxy-D-arabino-heptonate 7-phosphate. Phosphoenolpyruvate + D-Erythrose 4-phosphate + H2O <=> 2-Dehydro-3-deoxy-D-arabino-heptonate 7-phosphate + Orthophosphate (R01826, EC 2.5.1.54). Catalysed by 3-deoxy-7-phosphoheptulonate synthase: LPE509_00520, LPE509_01153, LPE509_03174.
2) 2-Dehydro-3-deoxy-D-arabino-heptonate 7-phosphate <=> 3-Dehydroquinate. 2-Dehydro-3-deoxy-D-arabino-heptonate 7-phosphate <=> 3-Dehydroquinate + Orthophosphate (R03083, EC 4.2.3.4). Catalysed by 3-dehydroquinate synthase: LPE509_02277.
3) 3-Dehydroquinate <=> 3-Dehydroshikimate. 3-Dehydroquinate <=> 3-Dehydroshikimate + H2O (R03084, EC 4.2.1.10). Catalysed by 3-dehydroquinate dehydratase II: LPE509_02758.
4) 3-Dehydroshikimate <=> Shikimate. Shikimate + NADP+ <=> 3-Dehydroshikimate + NADPH + H+ (R02413, EC 1.1.1.25). Catalysed by shikimate dehydrogenase: LPE509_00223.
5) Shikimate <=> Shikimate 3-phosphate. ATP + Shikimate <=> ADP + Shikimate 3-phosphate (R02412, EC 2.7.1.71). Catalysed by shikimate kinase: LPE509_02278.
6) Shikimate 3-phosphate <=> 5-O-(1-Carboxyvinyl)-3-phosphoshikimate. Phosphoenolpyruvate + Shikimate 3-phosphate <=> Orthophosphate + 5-O-(1-Carboxyvinyl)-3-phosphoshikimate (R03460, EC 2.5.1.19). Catalysed by 3-phosphoshikimate 1-carboxyvinyltransferase: LPE509_01784.
7) 5-O-(1-Carboxyvinyl)-3-phosphoshikimate <=> Chorismate. 5-O-(1-Carboxyvinyl)-3-phosphoshikimate <=> Chorismate + Orthophosphate (R01714, EC 4.2.3.5). Catalysed by chorismate synthase: LPE509_00790.

[Tryptophan biosynthesis, chorismate => tryptophan (module M00023, complete in this genome)]
1) Chorismate <=> Anthranilate. Chorismate + Ammonia <=> Anthranilate + Pyruvate + H2O (R00985, EC 4.1.3.27). Catalysed by anthranilate synthase component II: LPE509_02381; anthranilate synthase: LPE509_01457. Alternatively: Chorismate + L-Glutamine <=> Anthranilate + Pyruvate + L-Glutamate (R00986, EC 4.1.3.27). Catalysed by anthranilate synthase component II: LPE509_02381; anthranilate synthase: LPE509_01457.
2) Anthranilate <=> N-(5-Phospho-D-ribosyl)anthranilate. N-(5-Phospho-D-ribosyl)anthranilate + Diphosphate <=> Anthranilate + 5-Phospho-alpha-D-ribose 1-diphosphate (R01073, EC 2.4.2.18). Catalysed by anthranilate phosphoribosyltransferase: LPE509_02382.
3) N-(5-Phospho-D-ribosyl)anthranilate <=> 1-(2-Carboxyphenylamino)-1-deoxy-D-ribulose 5-phosphate (R03509, EC 5.3.1.24). Catalysed by phosphoribosylanthranilate isomerase: LPE509_01903.
4) 1-(2-Carboxyphenylamino)-1-deoxy-D-ribulose 5-phosphate <=> Indoleglycerol phosphate. 1-(2-Carboxyphenylamino)-1-deoxy-D-ribulose 5-phosphate <=> Indoleglycerol phosphate + CO2 + H2O (R03508, EC 4.1.1.48). Catalysed by indole-3-glycerol phosphate synthase: LPE509_02383.
5) Indoleglycerol phosphate <=> L-Tryptophan. L-Serine + Indoleglycerol phosphate <=> L-Tryptophan + D-Glyceraldehyde 3-phosphate + H2O (R02722, EC 4.2.1.20). Catalysed by tryptophan synthase alpha chain: LPE509_01901; tryptophan synthase beta chain: LPE509_01902.

[dTDP-L-Rha biosynthesis, Glc-1P => dTDP-L-Rha (module M00793, complete in this genome)]
1) D-Glucose 1-phosphate <=> dTDP-glucose. dTTP + D-Glucose 1-phosphate <=> Diphosphate + dTDP-glucose (R02328, EC 2.7.7.24). Catalysed by glucose-1-phosphate thymidylyltransferase: LPE509_02451.
2) dTDP-glucose <=> dTDP-4-oxo-6-deoxy-D-glucose. dTDP-glucose <=> dTDP-4-oxo-6-deoxy-D-glucose + H2O (R06513, EC 4.2.1.46). Catalysed by dTDP-glucose 4,6-dehydratase: LPE509_02453.
3) dTDP-4-oxo-6-deoxy-D-glucose <=> dTDP-4-dehydro-beta-L-rhamnose (R06514, EC 5.1.3.13). Catalysed by dTDP-4-dehydrorhamnose 3,5-epimerase: LPE509_02455.
4) dTDP-4-dehydro-beta-L-rhamnose <=> dTDP-L-rhamnose. dTDP-L-rhamnose + NADP+ <=> dTDP-4-dehydro-beta-L-rhamnose + NADPH + H+ (R02777, EC 1.1.1.133). Catalysed by dTDP-4-dehydrorhamnose reductase: LPE509_02454.

[C10-C20 isoprenoid biosynthesis, bacteria (module M00364, complete in this genome)]
1) Dimethylallyl diphosphate + Isopentenyl diphosphate <=> Geranyl diphosphate. Dimethylallyl diphosphate + Isopentenyl diphosphate <=> Diphosphate + Geranyl diphosphate (R01658, EC 2.5.1.1). Catalysed by farnesyl diphosphate synthase: LPE509_00759.
2) Geranyl diphosphate + Isopentenyl diphosphate <=> trans,trans-Farnesyl diphosphate. Geranyl diphosphate + Isopentenyl diphosphate <=> Diphosphate + trans,trans-Farnesyl diphosphate (R02003, EC 2.5.1.10). Catalysed by farnesyl diphosphate synthase: LPE509_00759.
3) trans,trans-Farnesyl diphosphate + Isopentenyl diphosphate <=> Geranylgeranyl diphosphate. Reaction R02061. No gene is listed for this step.

[Riboflavin biosynthesis, plants and bacteria, GTP => riboflavin/FMN/FAD (module M00125, partly present)]
1) GTP <=> 2,5-Diamino-6-(5-phospho-D-ribosylamino)pyrimidin-4(3H)-one. GTP + 4 H2O <=> Formate + 2,5-Diamino-6-(5-phospho-D-ribosylamino)pyrimidin-4(3H)-one + 2 Orthophosphate (R00425, EC 3.5.4.25). Catalysed by 3,4-dihydroxy 2-butanone 4-phosphate synthase / GTP cyclohydrolase II: LPE509_01986.
2) 2,5-Diamino-6-(5-phospho-D-ribosylamino)pyrimidin-4(3H)-one <=> 5-Amino-6-(5'-phosphoribosylamino)uracil. 2,5-Diamino-6-(5-phospho-D-ribosylamino)pyrimidin-4(3H)-one + H2O <=> 5-Amino-6-(5'-phosphoribosylamino)uracil + Ammonia (R03459, EC 3.5.4.26). Catalysed by diaminohydroxyphosphoribosylaminopyrimidine deaminase / 5-amino-6-(5-phosphoribosylamino)uracil reductase: LPE509_01988.
3) 5-Amino-6-(5'-phosphoribosylamino)uracil <=> 5-Amino-6-(5'-phospho-D-ribitylamino)uracil. 5-Amino-6-(5'-phospho-D-ribitylamino)uracil + NADP+ <=> 5-Amino-6-(5'-phosphoribosylamino)uracil + NADPH + H+ (R03458, EC 1.1.1.193). Catalysed by diaminohydroxyphosphoribosylaminopyrimidine deaminase / 5-amino-6-(5-phosphoribosylamino)uracil reductase: LPE509_01988.
4) 5-Amino-6-(5'-phospho-D-ribitylamino)uracil <=> 5-Amino-6-(1-D-ribitylamino)uracil. Reaction R07280. No gene is listed for this step.
5) New starting compound: D-Ribulose 5-phosphate <=> L-3,4-Dihydroxybutan-2-one 4-phosphate. D-Ribulose 5-phosphate <=> L-3,4-Dihydroxybutan-2-one 4-phosphate + Formate (R07281, EC 4.1.99.12). Catalysed by 3,4-dihydroxy 2-butanone 4-phosphate synthase / GTP cyclohydrolase II: LPE509_01986.
6) 5-Amino-6-(1-D-ribitylamino)uracil + L-3,4-Dihydroxybutan-2-one 4-phosphate <=> 6,7-Dimethyl-8-(D-ribityl)lumazine. 5-Amino-6-(1-D-ribitylamino)uracil + L-3,4-Dihydroxybutan-2-one 4-phosphate <=> 6,7-Dimethyl-8-(D-ribityl)lumazine + 2 H2O + Orthophosphate (R04457, EC 2.5.1.78). Catalysed by 6,7-dimethyl-8-ribityllumazine synthase: LPE509_01985.
7) 6,7-Dimethyl-8-(D-ribityl)lumazine <=> Riboflavin. 2 6,7-Dimethyl-8-(D-ribityl)lumazine <=> Riboflavin + 5-Amino-6-(1-D-ribitylamino)uracil (R00066, EC 2.5.1.9). Catalysed by riboflavin synthase: LPE509_01987.
8) Riboflavin <=> FMN. ATP + Riboflavin <=> ADP + FMN (R00549, EC 2.7.1.26). Catalysed by riboflavin kinase / FMN adenylyltransferase: LPE509_02274.
9) FMN <=> FAD. ATP + FMN <=> Diphosphate + FAD (R00161, EC 2.7.7.2). Catalysed by riboflavin kinase / FMN adenylyltransferase: LPE509_02274.

[Lysine biosynthesis, DAP aminotransferase pathway, aspartate => lysine (module M00527, partly present)]
1) L-Aspartate <=> 4-Phospho-L-aspartate. ATP + L-Aspartate <=> ADP + 4-Phospho-L-aspartate (R00480, EC 2.7.2.4). Catalysed by bifunctional diaminopimelate decarboxylase / aspartate kinase: LPE509_01376.
2) 4-Phospho-L-aspartate <=> L-Aspartate 4-semialdehyde. L-Aspartate 4-semialdehyde + Orthophosphate + NADP+ <=> 4-Phospho-L-aspartate + NADPH + H+ (R02291, EC 1.2.1.11). Catalysed by aspartate-semialdehyde dehydrogenase: LPE509_00791.
3) L-Aspartate 4-semialdehyde <=> (2S,4S)-4-Hydroxy-2,3,4,5-tetrahydrodipicolinate. L-Aspartate 4-semialdehyde + Pyruvate <=> (2S,4S)-4-Hydroxy-2,3,4,5-tetrahydrodipicolinate + H2O (R10147, EC 4.3.3.7). Catalysed by 4-hydroxy-tetrahydrodipicolinate synthase: LPE509_00778.
4) (2S,4S)-4-Hydroxy-2,3,4,5-tetrahydrodipicolinate <=> 2,3,4,5-Tetrahydrodipicolinate. 2,3,4,5-Tetrahydrodipicolinate + NAD+ + H2O <=> (2S,4S)-4-Hydroxy-2,3,4,5-tetrahydrodipicolinate + NADH + H+ (R04198, EC 1.17.1.8). Catalysed by 4-hydroxy-tetrahydrodipicolinate reductase: LPE509_03106. Alternatively: 2,3,4,5-Tetrahydrodipicolinate + NADP+ + H2O <=> (2S,4S)-4-Hydroxy-2,3,4,5-tetrahydrodipicolinate + NADPH + H+ (R04199, EC 1.17.1.8). Catalysed by 4-hydroxy-tetrahydrodipicolinate reductase: LPE509_03106.
5) 2,3,4,5-Tetrahydrodipicolinate <=> LL-2,6-Diaminoheptanedioate. Reaction R07613. No gene is listed for this step.
6) LL-2,6-Diaminoheptanedioate <=> meso-2,6-Diaminoheptanedioate (R02735, EC 5.1.1.7). Catalysed by diaminopimelate epimerase: LPE509_02868.
7) meso-2,6-Diaminoheptanedioate <=> L-Lysine. meso-2,6-Diaminoheptanedioate <=> L-Lysine + CO2 (R00451, EC 4.1.1.20). Catalysed by bifunctional diaminopimelate decarboxylase / aspartate kinase: LPE509_01376.

[Ubiquinone biosynthesis, prokaryotes, chorismate (+ polyprenyl-PP) => ubiquinol (module M00117, partly present)]
1) Chorismate <=> 4-Hydroxybenzoate. Reaction R01302. No gene is listed for this step.
2) 4-Hydroxybenzoate + all-trans-Polyprenyl diphosphate <=> 4-Hydroxy-3-polyprenylbenzoate. all-trans-Polyprenyl diphosphate + 4-Hydroxybenzoate <=> 4-Hydroxy-3-polyprenylbenzoate + Diphosphate (R05000, EC 2.5.1.39). Catalysed by 4-hydroxybenzoate polyprenyltransferase: LPE509_01773.
3) 4-Hydroxy-3-polyprenylbenzoate <=> 2-Polyprenylphenol. 2-Polyprenylphenol + CO2 <=> 4-Hydroxy-3-polyprenylbenzoate (R04985, EC 4.1.1.98). Catalysed by 4-hydroxy-3-polyprenylbenzoate decarboxylase: LPE509_00078; flavin prenyltransferase: LPE509_00142.
4) 2-Polyprenylphenol <=> 2-Polyprenyl-6-hydroxyphenol. Reaction R08768. No gene is listed for this step.
5) 2-Polyprenyl-6-hydroxyphenol <=> 2-Polyprenyl-6-methoxyphenol. 2-Polyprenyl-6-hydroxyphenol + S-Adenosyl-L-methionine <=> 2-Polyprenyl-6-methoxyphenol + S-Adenosyl-L-homocysteine (R08769, EC 2.1.1.222). Catalysed by 2-polyprenyl-6-hydroxyphenyl methylase / 3-demethylubiquinone-9 3-methyltransferase: LPE509_01495.
6) 2-Polyprenyl-6-methoxyphenol <=> 2-Methoxy-6-all-trans-polyprenyl-1,4-benzoquinol. 2-Polyprenyl-6-methoxyphenol + Oxygen <=> 2-Methoxy-6-all-trans-polyprenyl-1,4-benzoquinol + H2O (R12658, EC 1.14.13.-). Catalysed by 2-octaprenyl-6-methoxyphenol hydroxylase: LPE509_03161.
7) 2-Methoxy-6-all-trans-polyprenyl-1,4-benzoquinol <=> 5-Methoxy-2-methyl-3-(all-trans-polyprenyl)benzene-1,4-diol. S-Adenosyl-L-methionine + 2-Methoxy-6-all-trans-polyprenyl-1,4-benzoquinol <=> S-Adenosyl-L-homocysteine + 5-Methoxy-2-methyl-3-(all-trans-polyprenyl)benzene-1,4-diol (R09737, EC 2.1.1.201). Catalysed by demethylmenaquinone methyltransferase / 2-methoxy-6-polyprenyl-1,4-benzoquinol methylase: LPE509_00119.
8) 5-Methoxy-2-methyl-3-(all-trans-polyprenyl)benzene-1,4-diol <=> 3-Demethylubiquinol. 5-Methoxy-2-methyl-3-(all-trans-polyprenyl)benzene-1,4-diol + Reduced acceptor + Oxygen <=> 3-Demethylubiquinol + Acceptor + H2O (R12067, EC 1.14.99.60). Catalysed by 3-demethoxyubiquinol 3-hydroxylase: LPE509_03216.
9) 3-Demethylubiquinol <=> Ubiquinol. S-Adenosyl-L-methionine + 3-Demethylubiquinol <=> S-Adenosyl-L-homocysteine + Ubiquinol (R12657, EC 2.1.1.64). Catalysed by 2-polyprenyl-6-hydroxyphenyl methylase / 3-demethylubiquinone-9 3-methyltransferase: LPE509_01495.

[Ornithine-ammonia cycle (module M00978, partly present)]
1) Ammonia <=> L-Glutamine. ATP + L-Glutamate + Ammonia <=> ADP + Orthophosphate + L-Glutamine (R00253, EC 6.3.1.2). Catalysed by glutamine synthetase: LPE509_00838, LPE509_01839.
2) L-Glutamine <=> Carbamoyl phosphate. 2 ATP + L-Glutamine + HCO3- + H2O <=> 2 ADP + Orthophosphate + L-Glutamate + Carbamoyl phosphate (R00575, EC 6.3.5.5). Catalysed by carbamoyl-phosphate synthase large subunit: LPE509_00409; carbamoyl-phosphate synthase small subunit: LPE509_01157.
3) Carbamoyl phosphate <=> L-Citrulline. Carbamoyl phosphate + L-Ornithine <=> Orthophosphate + L-Citrulline (R01398, EC 2.1.3.3). Catalysed by ornithine carbamoyltransferase: LPE509_02721.
4) L-Citrulline <=> N-(L-Arginino)succinate. ATP + L-Citrulline + L-Aspartate <=> AMP + Diphosphate + N-(L-Arginino)succinate (R01954, EC 6.3.4.5). Catalysed by argininosuccinate synthase: LPE509_02723.
5) N-(L-Arginino)succinate <=> L-Arginine. N-(L-Arginino)succinate <=> Fumarate + L-Arginine (R01086, EC 4.3.2.1). Catalysed by argininosuccinate lyase: LPE509_02722.
6) L-Arginine <=> CO2 + Ammonia. Reaction R13308. No gene is listed for this step.

[Glyoxylate cycle (module M00012, partly present)]
1) Acetyl-CoA + Oxaloacetate <=> Citrate. Citrate + CoA <=> Acetyl-CoA + H2O + Oxaloacetate (R00351, EC 2.3.3.1, 2.3.3.5). Catalysed by citrate synthase: LPE509_01788; 2-methylcitrate synthase: LPE509_01672.
2) Citrate <=> cis-Aconitate. Citrate <=> cis-Aconitate + H2O (R01325, EC 4.2.1.3). Catalysed by aconitate hydratase A / 2-methylisocitrate dehydratase: LPE509_01503.
3) cis-Aconitate <=> Isocitrate. Isocitrate <=> cis-Aconitate + H2O (R01900, EC 4.2.1.3). Catalysed by aconitate hydratase A / 2-methylisocitrate dehydratase: LPE509_01503.
4) Isocitrate <=> Glyoxylate. Reaction R00479. No gene is listed for this step.
5) Acetyl-CoA + Glyoxylate => (S)-Malate. Reaction R00472 or R00473 then R10612. No gene is listed for this step.
6) (S)-Malate <=> Oxaloacetate. (S)-Malate + NAD+ <=> Oxaloacetate + NADH + H+ (R00342, EC 1.1.1.37). Catalysed by malate dehydrogenase: LPE509_00733.

[C5 isoprenoid biosynthesis, mevalonate pathway (module M00095, partly present)]
1) Acetyl-CoA <=> Acetoacetyl-CoA. 2 Acetyl-CoA <=> CoA + Acetoacetyl-CoA (R00238, EC 2.3.1.16, 2.3.1.9). Catalysed by acetyl-CoA C-acetyltransferase: LPE509_01362, LPE509_01599; acetyl-CoA acyltransferase: LPE509_01850.
2) Acetoacetyl-CoA + Acetyl-CoA <=> (S)-3-Hydroxy-3-methylglutaryl-CoA. Reaction R01978. No gene is listed for this step.
3) (S)-3-Hydroxy-3-methylglutaryl-CoA <=> (R)-Mevalonate. Reaction R02082. No gene is listed for this step.
4) (R)-Mevalonate <=> (R)-5-Phosphomevalonate. ATP + (R)-Mevalonate <=> ADP + (R)-5-Phosphomevalonate (R02245, EC 2.7.1.36). Catalysed by mevalonate kinase: LPE509_01139.
5) (R)-5-Phosphomevalonate <=> (R)-5-Diphosphomevalonate. Reaction R03245. No gene is listed for this step.
6) (R)-5-Diphosphomevalonate <=> Isopentenyl diphosphate. ATP + (R)-5-Diphosphomevalonate <=> ADP + Orthophosphate + Isopentenyl diphosphate + CO2 (R01121, EC 4.1.1.33). Catalysed by diphosphomevalonate decarboxylase: LPE509_01138.
7) Isopentenyl diphosphate <=> Dimethylallyl diphosphate (R01123, EC 5.3.3.2). Catalysed by isopentenyl-diphosphate Delta-isomerase: LPE509_01127.

[Pantothenate biosynthesis, valine/L-aspartate => pantothenate (module M00119, partly present)]
1) L-Valine <=> 3-Methyl-2-oxobutanoic acid. Reaction R01214. No gene is listed for this step.
2) 3-Methyl-2-oxobutanoic acid <=> 2-Dehydropantoate. 5,10-Methylenetetrahydrofolate + 3-Methyl-2-oxobutanoic acid + H2O <=> Tetrahydrofolate + 2-Dehydropantoate (R01226, EC 2.1.2.11). Catalysed by 3-methyl-2-oxobutanoate hydroxymethyltransferase: LPE509_00369.
3) 2-Dehydropantoate <=> (R)-Pantoate. Reaction R02472. No gene is listed for this step.
4) New starting compound: L-Aspartate <=> beta-Alanine. L-Aspartate <=> beta-Alanine + CO2 (R00489, EC 4.1.1.11). Catalysed by aspartate 1-decarboxylase: LPE509_00083.
5) (R)-Pantoate + beta-Alanine <=> Pantothenate. ATP + (R)-Pantoate + beta-Alanine <=> AMP + Diphosphate + Pantothenate (R02473, EC 6.3.2.1). Catalysed by pantoate--beta-alanine ligase: LPE509_00368.

[Further reactions]
  3-Oxo-OPC8-CoA <=> OPC6-CoA. OPC6-CoA + Acetyl-CoA <=> CoA + 3-Oxo-OPC8-CoA (R07891, EC 2.3.1.16). Catalysed by acetyl-CoA acyltransferase: LPE509_01850.
  3-Oxo-OPC6-CoA <=> OPC4-CoA. OPC4-CoA + Acetyl-CoA <=> CoA + 3-Oxo-OPC6-CoA (R07895, EC 2.3.1.16). Catalysed by acetyl-CoA acyltransferase: LPE509_01850.
  3-Oxo-OPC4-CoA <=> (+)-7-Isojasmonic acid CoA. (+)-7-Isojasmonic acid CoA + Acetyl-CoA <=> CoA + 3-Oxo-OPC4-CoA (R07899, EC 2.3.1.16). Catalysed by acetyl-CoA acyltransferase: LPE509_01850.
  (S)-3-Hydroxy-3-methylglutaryl-CoA <=> (R)-Mevalonate. (R)-Mevalonate + CoA + 2 NAD+ <=> (S)-3-Hydroxy-3-methylglutaryl-CoA + 2 NADH + 2 H+ (R02081, EC 1.1.1.88). Catalysed by hydroxymethylglutaryl-CoA reductase: LPE509_01126.
  trans-Anhydromevalonate 5-phosphate <=> Isopentenyl phosphate. trans-Anhydromevalonate 5-phosphate <=> Isopentenyl phosphate + CO2 (R12895, EC 4.1.1.126). Catalysed by flavin prenyltransferase: LPE509_00142.
  2-Phosphoglycolate <=> Glycolate. 2-Phosphoglycolate + H2O <=> Glycolate + Orthophosphate (R01334, EC 3.1.3.18). Catalysed by phosphoglycolate phosphatase: LPE509_00800.
  Glycine <=> L-Serine. 5,10-Methylenetetrahydrofolate + Glycine + H2O <=> Tetrahydrofolate + L-Serine (R00945, EC 2.1.2.1). Catalysed by glycine hydroxymethyltransferase: LPE509_02487.
  Glycine <=> Ammonia. Glycine + Tetrahydrofolate + NAD+ <=> 5,10-Methylenetetrahydrofolate + Ammonia + CO2 + NADH + H+ (R01221, EC 1.4.1.27). Catalysed by glycine cleavage system P protein (glycine dehydrogenase) subunit 1: LPE509_03122; glycine cleavage system P protein (glycine dehydrogenase) subunit 2: LPE509_03124; dihydrolipoyl dehydrogenase: LPE509_01700; glycine cleavage system T protein (aminomethyltransferase): LPE509_03120; glycine cleavage system H protein: LPE509_03121.
  Demethylmenaquinol <=> Menaquinol. Demethylmenaquinol + S-Adenosyl-L-methionine <=> Menaquinol + S-Adenosyl-L-homocysteine (R09736, EC 2.1.1.163). Catalysed by demethylmenaquinone methyltransferase / 2-methoxy-6-polyprenyl-1,4-benzoquinol methylase: LPE509_00119.
  D-Fructose 6-phosphate <=> D-Mannose 6-phosphate. D-Mannose 6-phosphate <=> D-Fructose 6-phosphate (R00772, EC 5.3.1.8). Catalysed by mannose-1-phosphate guanylyltransferase / mannose-6-phosphate isomerase: LPE509_00138.
  D-Mannose 6-phosphate <=> D-Mannose 1-phosphate (R01818, EC 5.4.2.8). Catalysed by phosphomannomutase / phosphoglucomutase: LPE509_00575.
  D-Mannose 1-phosphate <=> GDP-mannose. GTP + D-Mannose 1-phosphate <=> Diphosphate + GDP-mannose (R00885, EC 2.7.7.13). Catalysed by mannose-1-phosphate guanylyltransferase / mannose-6-phosphate isomerase: LPE509_00138.
  Uroporphyrinogen III <=> Precorrin 2. 2 S-Adenosyl-L-methionine + Uroporphyrinogen III <=> 2 S-Adenosyl-L-homocysteine + Precorrin 2 (R03194, EC 2.1.1.107). Catalysed by uroporphyrin-III C-methyltransferase: LPE509_00286.
  Anthraniloyl-CoA <=> 2-Methylquinolin-4-ol. Anthraniloyl-CoA + 2 Malonyl-CoA <=> 2-Methylquinolin-4-ol + 3 CO2 + 3 CoA (R12049, EC 2.3.1.-). Catalysed by acyl carrier protein: LPE509_00860, LPE509_01807.
  Indoleglycerol phosphate <=> Indole. Indoleglycerol phosphate <=> Indole + D-Glyceraldehyde 3-phosphate (R02340, EC 4.2.1.20). Catalysed by tryptophan synthase alpha chain: LPE509_01901; tryptophan synthase beta chain: LPE509_01902.
  L-Methionine <=> S-Adenosyl-L-methionine. Orthophosphate + Diphosphate + S-Adenosyl-L-methionine <=> ATP + L-Methionine + H2O (R00177, EC 2.5.1.6). Catalysed by S-adenosylmethionine synthetase: LPE509_01158.
  O-Phospho-L-homoserine <=> L-Threonine. O-Phospho-L-homoserine + H2O <=> L-Threonine + Orthophosphate (R01466, EC 4.2.3.1). Catalysed by threonine synthase: LPE509_01553.
  Prephenate <=> Phenylpyruvate. Prephenate <=> Phenylpyruvate + H2O + CO2 (R01373, EC 4.2.1.51). Catalysed by prephenate dehydratase: LPE509_00519.
  Phenylpyruvate <=> L-Phenylalanine. L-Phenylalanine + 2-Oxoglutarate <=> Phenylpyruvate + L-Glutamate (R00694, EC 2.6.1.1, 2.6.1.9). Catalysed by aspartate aminotransferase: LPE509_00517, LPE509_03168; histidinol-phosphate aminotransferase: LPE509_01184, LPE509_01968.
  N5-Citryl-D-ornithine + Citrate <=> Staphyloferrin A. N5-Citryl-D-ornithine + Citrate + ATP <=> Staphyloferrin A + AMP + Diphosphate (R12354, EC 6.3.2.57). Catalysed by staphyloferrin A synthase: LPE509_01881.
  L-Arogenate <=> L-Phenylalanine. L-Arogenate <=> L-Phenylalanine + H2O + CO2 (R00691, EC 4.2.1.51). Catalysed by prephenate dehydratase: LPE509_00519.
  O-Acetyl-L-serine + Hydrogen sulfide <=> L-Cysteine. O-Acetyl-L-serine + Hydrogen sulfide <=> L-Cysteine + Acetate (R00897, EC 2.5.1.47). Catalysed by cysteine synthase: LPE509_00054.
  L-Glutamate + L-Cysteine => gamma-L-Glutamyl-L-cysteine. ATP + L-Glutamate + L-Cysteine <=> ADP + Orthophosphate + gamma-L-Glutamyl-L-cysteine (R00894, EC 6.3.2.2). Catalysed by glutamate---cysteine ligase: LPE509_01338.
  trans,trans-Farnesyl diphosphate <=> di-trans,poly-cis-Undecaprenyl diphosphate. trans,trans-Farnesyl diphosphate + 8 Isopentenyl diphosphate <=> di-trans,poly-cis-Undecaprenyl diphosphate + 8 Diphosphate (R06447, EC 2.5.1.31). Catalysed by undecaprenyl diphosphate synthase: LPE509_02713.
  trans,trans-Farnesyl diphosphate <=> all-trans-Octaprenyl diphosphate. trans,trans-Farnesyl diphosphate + 5 Isopentenyl diphosphate <=> all-trans-Octaprenyl diphosphate + 5 Diphosphate (R09248, EC 2.5.1.90). Catalysed by octaprenyl-diphosphate synthase: LPE509_00375.
  Acyl-carrier protein + Malonyl-CoA <=> Malonyl-[acyl-carrier protein]. Malonyl-CoA + Acyl-carrier protein <=> CoA + Malonyl-[acyl-carrier protein] (R01626, EC 2.3.1.39). Catalysed by [acyl-carrier-protein] S-malonyltransferase: LPE509_01809.
  Acetyl-CoA <=> Malonyl-CoA. ATP + Acetyl-CoA + HCO3- <=> ADP + Orthophosphate + Malonyl-CoA (R00742, EC 6.4.1.2). Catalysed by acetyl-CoA carboxylase, biotin carboxylase subunit: LPE509_02760; acetyl-CoA carboxylase carboxyl transferase subunit alpha: LPE509_02429; acetyl-CoA carboxylase carboxyl transferase subunit beta: LPE509_01863; acetyl-CoA carboxylase biotin carboxyl carrier protein: LPE509_02759.
  Acetate <=> Acetyl-CoA. ATP + Acetate + CoA <=> AMP + Diphosphate + Acetyl-CoA (R00235, EC 6.2.1.1). Catalysed by acetyl-CoA synthetase: LPE509_03111.
  Propanoyl-CoA + Acetyl-CoA <=> 2-Methylacetoacetyl-CoA. Propanoyl-CoA + Acetyl-CoA <=> CoA + 2-Methylacetoacetyl-CoA (R00927, EC 2.3.1.16). Catalysed by acetyl-CoA acyltransferase: LPE509_01850.
  Malonyl-CoA <=> Dodecanoyl-[acyl-carrier protein]. Malonyl-CoA + Acetyl-CoA <=> Dodecanoyl-[acyl-carrier protein] (R11671). Catalysed by 3-oxoacyl-[acyl-carrier protein] reductase: LPE509_00863, LPE509_01808; enoyl-[acyl-carrier protein] reductase I: LPE509_01101, LPE509_01331; [acyl-carrier-protein] S-malonyltransferase: LPE509_01809.
  L-Aspartate <=> Oxaloacetate. L-Aspartate + 2-Oxoglutarate <=> Oxaloacetate + L-Glutamate (R00355, EC 2.6.1.1). Catalysed by aspartate aminotransferase: LPE509_00517, LPE509_03168.
  Pyruvate <=> Phosphoenolpyruvate. ATP + Pyruvate + H2O <=> AMP + Phosphoenolpyruvate + Orthophosphate (R00199, EC 2.7.9.2). Catalysed by pyruvate, water dikinase: LPE509_02413.
  Pyruvate <=> Phosphoenolpyruvate. ATP + Pyruvate <=> ADP + Phosphoenolpyruvate (R00200, EC 2.7.1.40). Catalysed by pyruvate kinase: LPE509_03100.
  Pyruvate <=> Acetyl-CoA. Pyruvate + CoA + NAD+ <=> Acetyl-CoA + CO2 + NADH + H+ (R00209, EC 1.2.1.104). Catalysed by pyruvate dehydrogenase E1 component: LPE509_01698; dihydrolipoyl dehydrogenase: LPE509_01700; pyruvate dehydrogenase E2 component (dihydrolipoyllysine-residue acetyltransferase): LPE509_01699.
  Pyruvate <=> Acetyl-CoA. 2 Reduced ferredoxin + Acetyl-CoA + CO2 + 2 H+ <=> 2 Oxidized ferredoxin + Pyruvate + CoA (R01196, EC 1.2.7.11). Catalysed by 2-oxoglutarate/2-oxoacid ferredoxin oxidoreductase subunit alpha: LPE509_02262; 2-oxoglutarate/2-oxoacid ferredoxin oxidoreductase subunit beta: LPE509_02261.
  4-Coumarate <=> 4-Hydroxystyrene. 4-Coumarate <=> 4-Hydroxystyrene + CO2 (R02952, EC 4.1.1.102). Catalysed by flavin prenyltransferase: LPE509_00142.
